A KEGG organism pathway
Organism: Corynebacterium xerosis (Prokaryotes > Bacteria > Actinomycetota > Corynebacterium)
The steps and any description are KEGG's general ones. This genome's genes are matched to them by orthology.
Only part of this genome's gene assignments is listed here.

[Reaction sequence 1]
1. Pyruvate => (S)-2-Acetolactate. (S)-2-Acetolactate + CO2 <=> 2 Pyruvate (R00226, EC 2.2.1.6). Catalysed by acetolactate synthase I/II/III large subunit: FOB82_01045, FOB82_10115; acetolactate synthase I/III small subunit: ilvN (FOB82_10120).
2. (S)-2-Acetolactate <=> 3-Hydroxy-3-methyl-2-oxobutanoic acid (R05071, EC 1.1.1.86). Catalysed by ketol-acid reductoisomerase: ilvC (FOB82_10125).
3. 3-Hydroxy-3-methyl-2-oxobutanoic acid => (R)-2,3-Dihydroxy-3-methylbutanoate. (R)-2,3-Dihydroxy-3-methylbutanoate + NADP+ <=> 3-Hydroxy-3-methyl-2-oxobutanoic acid + NADPH + H+ (R04440, EC 1.1.1.86). Catalysed by ketol-acid reductoisomerase: ilvC.
- Alternative to steps 2-3: (S)-2-Acetolactate => (R)-2,3-Dihydroxy-3-methylbutanoate. (R)-2,3-Dihydroxy-3-methylbutanoate + NADP+ <=> (S)-2-Acetolactate + NADPH + H+ (R04439, EC 1.1.1.86). Catalysed by ketol-acid reductoisomerase: ilvC.
4. (R)-2,3-Dihydroxy-3-methylbutanoate => 3-Methyl-2-oxobutanoic acid. (R)-2,3-Dihydroxy-3-methylbutanoate <=> 3-Methyl-2-oxobutanoic acid + H2O (R04441, EC 4.2.1.9). Catalysed by dihydroxy-acid dehydratase: ilvD (FOB82_10100).
5. 3-Methyl-2-oxobutanoic acid <=> L-Valine. L-Valine + 2-Oxoglutarate <=> 3-Methyl-2-oxobutanoic acid + L-Glutamate (R01214, EC 2.6.1.42). Catalysed by branched-chain amino acid aminotransferase: FOB82_00950.
6. New starting compound: 2-Oxobutanoate => (S)-2-Aceto-2-hydroxybutanoate. Pyruvate + 2-Oxobutanoate <=> (S)-2-Aceto-2-hydroxybutanoate + CO2 (R08648, EC 2.2.1.6). Catalysed by acetolactate synthase I/II/III large subunit: FOB82_01045, FOB82_10115; acetolactate synthase I/III small subunit: ilvN.
7. (S)-2-Aceto-2-hydroxybutanoate <=> (R)-3-Hydroxy-3-methyl-2-oxopentanoate (R05069, EC 1.1.1.86). Catalysed by ketol-acid reductoisomerase: ilvC.
8. (R)-3-Hydroxy-3-methyl-2-oxopentanoate => (R)-2,3-Dihydroxy-3-methylpentanoate. (R)-2,3-Dihydroxy-3-methylpentanoate + NADP+ <=> (R)-3-Hydroxy-3-methyl-2-oxopentanoate + NADPH + H+ (R05068, EC 1.1.1.86). Catalysed by ketol-acid reductoisomerase: ilvC.
9. (R)-2,3-Dihydroxy-3-methylpentanoate => (S)-3-Methyl-2-oxopentanoic acid. (R)-2,3-Dihydroxy-3-methylpentanoate <=> (S)-3-Methyl-2-oxopentanoic acid + H2O (R05070, EC 4.2.1.9). Catalysed by dihydroxy-acid dehydratase: ilvD.
10. (S)-3-Methyl-2-oxopentanoic acid <=> L-Isoleucine. L-Isoleucine + 2-Oxoglutarate <=> (S)-3-Methyl-2-oxopentanoic acid + L-Glutamate (R02199, EC 2.6.1.42). Catalysed by branched-chain amino acid aminotransferase: FOB82_00950.

[Reaction sequence 2]
1. L-Aspartate => 4-Phospho-L-aspartate. ATP + L-Aspartate <=> ADP + 4-Phospho-L-aspartate (R00480, EC 2.7.2.4). Catalysed by aspartate kinase: FOB82_06445.
2. 4-Phospho-L-aspartate => L-Aspartate 4-semialdehyde. L-Aspartate 4-semialdehyde + Orthophosphate + NADP+ <=> 4-Phospho-L-aspartate + NADPH + H+ (R02291, EC 1.2.1.11). Catalysed by aspartate-semialdehyde dehydrogenase: FOB82_06450.
3. L-Aspartate 4-semialdehyde => (2S,4S)-4-Hydroxy-2,3,4,5-tetrahydrodipicolinate. L-Aspartate 4-semialdehyde + Pyruvate <=> (2S,4S)-4-Hydroxy-2,3,4,5-tetrahydrodipicolinate + H2O (R10147, EC 4.3.3.7). Catalysed by 4-hydroxy-tetrahydrodipicolinate synthase: dapA (FOB82_11185).
4. (2S,4S)-4-Hydroxy-2,3,4,5-tetrahydrodipicolinate => 2,3,4,5-Tetrahydrodipicolinate. 2,3,4,5-Tetrahydrodipicolinate + NAD+ + H2O <=> (2S,4S)-4-Hydroxy-2,3,4,5-tetrahydrodipicolinate + NADH + H+ (R04198, EC 1.17.1.8). Catalysed by 4-hydroxy-tetrahydrodipicolinate reductase: FOB82_11175. Alternatively: 2,3,4,5-Tetrahydrodipicolinate + NADP+ + H2O <=> (2S,4S)-4-Hydroxy-2,3,4,5-tetrahydrodipicolinate + NADPH + H+ (R04199, EC 1.17.1.8). Catalysed by 4-hydroxy-tetrahydrodipicolinate reductase: FOB82_11175.
5. 2,3,4,5-Tetrahydrodipicolinate => N-Succinyl-2-L-amino-6-oxoheptanedioate. Succinyl-CoA + 2,3,4,5-Tetrahydrodipicolinate + H2O <=> CoA + N-Succinyl-2-L-amino-6-oxoheptanedioate (R04365, EC 2.3.1.117). Catalysed by 2,3,4,5-tetrahydropyridine-2,6-dicarboxylate N-succinyltransferase: dapD (FOB82_09330), FOB82_09340.
6. N-Succinyl-2-L-amino-6-oxoheptanedioate => N-Succinyl-LL-2,6-diaminoheptanedioate. N-Succinyl-LL-2,6-diaminoheptanedioate + 2-Oxoglutarate <=> N-Succinyl-2-L-amino-6-oxoheptanedioate + L-Glutamate (R04475, EC 2.6.1.17). Catalysed by acetylornithine/N-succinyldiaminopimelate aminotransferase: FOB82_00050; N-succinyldiaminopimelate aminotransferase: FOB82_03335.
7. N-Succinyl-LL-2,6-diaminoheptanedioate => LL-2,6-Diaminoheptanedioate. N-Succinyl-LL-2,6-diaminoheptanedioate + H2O <=> Succinate + LL-2,6-Diaminoheptanedioate (R02734, EC 3.5.1.18). Catalysed by succinyl-diaminopimelate desuccinylase: FOB82_09350.
8. LL-2,6-Diaminoheptanedioate <=> meso-2,6-Diaminoheptanedioate (R02735, EC 5.1.1.7). Catalysed by diaminopimelate epimerase: FOB82_11310.
9. meso-2,6-Diaminoheptanedioate => L-Lysine. meso-2,6-Diaminoheptanedioate <=> L-Lysine + CO2 (R00451, EC 4.1.1.20). Catalysed by diaminopimelate decarboxylase: lysA (FOB82_09670).

[Reaction sequence 3 (genes listed for only part of it)]
1. L-Aspartate => 4-Phospho-L-aspartate. Reaction R00480 (FOB82_06445), as in step 1 of reaction sequence 2.
2. 4-Phospho-L-aspartate => L-Aspartate 4-semialdehyde. Reaction R02291 (FOB82_06450), as in step 2 of reaction sequence 2.
3. L-Aspartate 4-semialdehyde => L-Homoserine. L-Homoserine + NAD+ <=> L-Aspartate 4-semialdehyde + NADH + H+ (R01773, EC 1.1.1.3). Catalysed by homoserine dehydrogenase: FOB82_09675. Alternatively: L-Homoserine + NADP+ <=> L-Aspartate 4-semialdehyde + NADPH + H+ (R01775, EC 1.1.1.3). Catalysed by homoserine dehydrogenase: FOB82_09675.
4. L-Homoserine => O-Succinyl-L-homoserine. Succinyl-CoA + L-Homoserine <=> CoA + O-Succinyl-L-homoserine (R01777, EC 2.3.1.46). Catalysed by homoserine O-acetyltransferase/O-succinyltransferase: FOB82_07740.
5. O-Succinyl-L-homoserine => L-Cystathionine. O-Succinyl-L-homoserine + L-Cysteine <=> L-Cystathionine + Succinate (R03260, EC 2.5.1.48). Catalysed by cystathionine gamma-synthase: FOB82_05645.
6. From the product of step 3: L-Homoserine => O-Phospho-L-homoserine. ATP + L-Homoserine <=> ADP + O-Phospho-L-homoserine (R01771, EC 2.7.1.39). Catalysed by homoserine kinase: FOB82_09680.
7. O-Phospho-L-homoserine => L-Cystathionine. Reaction R13363.
8. L-Cystathionine => L-Homocysteine. L-Cystathionine + H2O <=> L-Homocysteine + Ammonia + Pyruvate (R01286, EC 4.4.1.13). Catalysed by cysteine-S-conjugate beta-lyase: FOB82_01530.
9. L-Homocysteine => L-Methionine. 5-Methyltetrahydrofolate + L-Homocysteine <=> Tetrahydrofolate + L-Methionine (R00946, EC 2.1.1.13). Catalysed by 5-methyltetrahydrofolate--homocysteine methyltransferase: metH (FOB82_12345).

[Reaction sequence 4]
1. 5-Phospho-alpha-D-ribose 1-diphosphate => 1-(5-Phospho-D-ribosyl)-ATP. 1-(5-Phospho-D-ribosyl)-ATP + Diphosphate <=> ATP + 5-Phospho-alpha-D-ribose 1-diphosphate (R01071, EC 2.4.2.17). Catalysed by ATP phosphoribosyltransferase: FOB82_12375.
2. 1-(5-Phospho-D-ribosyl)-ATP => Phosphoribosyl-AMP. 1-(5-Phospho-D-ribosyl)-ATP + H2O <=> Phosphoribosyl-AMP + Diphosphate (R04035, EC 3.6.1.31). Catalysed by phosphoribosyl-ATP pyrophosphohydrolase: FOB82_12370.
3. Phosphoribosyl-AMP => 5-(5-Phospho-D-ribosylaminoformimino)-1-(5-phosphoribosyl)-imidazole-4-carboxamide. Phosphoribosyl-AMP + H2O <=> 5-(5-Phospho-D-ribosylaminoformimino)-1-(5-phosphoribosyl)-imidazole-4-carboxamide (R04037, EC 3.5.4.19). Catalysed by phosphoribosyl-AMP cyclohydrolase: hisI (FOB82_00365).
4. 5-(5-Phospho-D-ribosylaminoformimino)-1-(5-phosphoribosyl)-imidazole-4-carboxamide <=> N-(5'-Phospho-D-1'-ribulosylformimino)-5-amino-1-(5''-phospho-D-ribosyl)-4-imidazolecarboxamide (R04640, EC 5.3.1.16). Catalysed by phosphoribosyl isomerase A: priA (FOB82_00380).
5. N-(5'-Phospho-D-1'-ribulosylformimino)-5-amino-1-(5''-phospho-D-ribosyl)-4-imidazolecarboxamide => D-erythro-1-(Imidazol-4-yl)glycerol 3-phosphate. N-(5'-Phospho-D-1'-ribulosylformimino)-5-amino-1-(5''-phospho-D-ribosyl)-4-imidazolecarboxamide + L-Glutamine <=> D-erythro-1-(Imidazol-4-yl)glycerol 3-phosphate + 1-(5'-Phosphoribosyl)-5-amino-4-imidazolecarboxamide + L-Glutamate (R04558, EC 4.3.2.10). Catalysed by imidazole glycerol-phosphate synthase subunit HisF: hisF (FOB82_00370); imidazole glycerol-phosphate synthase subunit HisH: hisH (FOB82_00385).
6. D-erythro-1-(Imidazol-4-yl)glycerol 3-phosphate => 3-(Imidazol-4-yl)-2-oxopropyl phosphate. D-erythro-1-(Imidazol-4-yl)glycerol 3-phosphate <=> 3-(Imidazol-4-yl)-2-oxopropyl phosphate + H2O (R03457, EC 4.2.1.19). Catalysed by imidazoleglycerol-phosphate dehydratase: hisB (FOB82_00410).
7. 3-(Imidazol-4-yl)-2-oxopropyl phosphate => L-Histidinol phosphate. L-Histidinol phosphate + 2-Oxoglutarate <=> 3-(Imidazol-4-yl)-2-oxopropyl phosphate + L-Glutamate (R03243, EC 2.6.1.9). Catalysed by histidinol-phosphate aminotransferase: FOB82_00415, FOB82_01170, FOB82_06115.
8. L-Histidinol phosphate => L-Histidinol. L-Histidinol phosphate + H2O <=> L-Histidinol + Orthophosphate (R03013, EC 3.1.3.15). Catalysed by histidinol-phosphatase: hisN (FOB82_02305).
9. L-Histidinol => L-Histidinal. L-Histidinol + NAD+ <=> L-Histidinal + NADH + H+ (R03012, EC 1.1.1.23). Catalysed by histidinol dehydrogenase: hisD (FOB82_00420).
10. L-Histidinal => L-Histidine. L-Histidinal + H2O + NAD+ <=> L-Histidine + NADH + H+ (R01163, EC 1.1.1.23). Catalysed by histidinol dehydrogenase: hisD.

[Reaction sequence 5]
1. Glycerone phosphate <=> D-Glyceraldehyde 3-phosphate. D-Glyceraldehyde 3-phosphate <=> Glycerone phosphate (R01015, EC 5.3.1.1). Catalysed by triosephosphate isomerase (TIM): FOB82_12055.
2. D-Glyceraldehyde 3-phosphate <=> 3-Phospho-D-glyceroyl phosphate. D-Glyceraldehyde 3-phosphate + Orthophosphate + NAD+ <=> 3-Phospho-D-glyceroyl phosphate + NADH + H+ (R01061, EC 1.2.1.12, 1.2.1.59). Catalysed by glyceraldehyde 3-phosphate dehydrogenase (phosphorylating): FOB82_02150, gap (FOB82_12045); glyceraldehyde-3-phosphate dehydrogenase (NAD(P)+) (phosphorylating): FOB82_06210. Alternatively: D-Glyceraldehyde 3-phosphate + Orthophosphate + NADP+ <=> 3-Phospho-D-glyceroyl phosphate + NADPH + H+ (R01063, EC 1.2.1.59). Catalysed by glyceraldehyde-3-phosphate dehydrogenase (NAD(P)+) (phosphorylating): FOB82_06210.
3. 3-Phospho-D-glyceroyl phosphate <=> 3-Phospho-D-glycerate. ATP + 3-Phospho-D-glycerate <=> ADP + 3-Phospho-D-glyceroyl phosphate (R01512, EC 2.7.2.3). Catalysed by phosphoglycerate kinase: pgk (FOB82_12050).
4. 3-Phospho-D-glycerate <=> 2-Phospho-D-glycerate. 2-Phospho-D-glycerate <=> 3-Phospho-D-glycerate (R01518, EC 5.4.2.11). Catalysed by 2,3-bisphosphoglycerate-dependent phosphoglycerate mutase: FOB82_06870.
5. 2-Phospho-D-glycerate <=> Phosphoenolpyruvate. 2-Phospho-D-glycerate <=> Phosphoenolpyruvate + H2O (R00658, EC 4.2.1.11). Catalysed by enolase 1/2/3: FOB82_02085.
6. Phosphoenolpyruvate => Pyruvate. ATP + Pyruvate <=> ADP + Phosphoenolpyruvate (R00200, EC 2.7.1.40). Catalysed by pyruvate kinase: pyk (FOB82_00330), FOB82_05030.

[Reaction sequence 6]
1. D-Fructose 6-phosphate + D-Glyceraldehyde 3-phosphate <=> D-Erythrose 4-phosphate + D-Xylulose 5-phosphate (R01067, EC 2.2.1.1). Catalysed by transketolase: FOB82_12090.
2. D-Erythrose 4-phosphate + D-Fructose 6-phosphate <=> Sedoheptulose 7-phosphate + D-Glyceraldehyde 3-phosphate. Sedoheptulose 7-phosphate + D-Glyceraldehyde 3-phosphate <=> D-Erythrose 4-phosphate + D-Fructose 6-phosphate (R08575, EC 2.2.1.2). Catalysed by transaldolase: tal (FOB82_12085).
3. Sedoheptulose 7-phosphate + D-Glyceraldehyde 3-phosphate <=> D-Ribose 5-phosphate + D-Xylulose 5-phosphate (R01641, EC 2.2.1.1). Catalysed by transketolase: FOB82_12090.
4. D-Xylulose 5-phosphate <=> D-Ribulose 5-phosphate. D-Ribulose 5-phosphate <=> D-Xylulose 5-phosphate (R01529, EC 5.1.3.1). Catalysed by ribulose-phosphate 3-epimerase: rpe (FOB82_11995).
5. D-Ribulose 5-phosphate <=> D-Ribose 5-phosphate. D-Ribose 5-phosphate <=> D-Ribulose 5-phosphate (R01056, EC 5.3.1.6). Catalysed by ribose 5-phosphate isomerase B: FOB82_08675.

[Reaction sequence 7]
1. 3-Phospho-D-glycerate <=> 3-Phosphonooxypyruvate. 3-Phospho-D-glycerate + NAD+ <=> 3-Phosphonooxypyruvate + NADH + H+ (R01513, EC 1.1.1.95). Catalysed by D-3-phosphoglycerate dehydrogenase / 2-oxoglutarate reductase: FOB82_10135.
2. 3-Phosphonooxypyruvate <=> O-Phospho-L-serine. O-Phospho-L-serine + 2-Oxoglutarate <=> 3-Phosphonooxypyruvate + L-Glutamate (R04173, EC 2.6.1.52). Catalysed by phosphoserine aminotransferase: serC (FOB82_03260).
3. O-Phospho-L-serine => L-Serine. O-Phospho-L-serine + H2O <=> L-Serine + Orthophosphate (R00582, EC 3.1.3.3). Catalysed by phosphoserine phosphatase: serB (FOB82_08405).

[Reaction sequence 8]
1. Oxaloacetate + Acetyl-CoA => Citrate. Citrate + CoA <=> Acetyl-CoA + H2O + Oxaloacetate (R00351, EC 2.3.3.1). Catalysed by citrate synthase: FOB82_03255.
2. Citrate => Isocitrate. Citrate <=> cis-Aconitate + H2O (R01325, EC 4.2.1.3). Catalysed by aconitate hydratase A / 2-methylisocitrate dehydratase: acnA (FOB82_12200). Then: Isocitrate <=> cis-Aconitate + H2O (R01900, EC 4.2.1.3). Catalysed by aconitate hydratase A / 2-methylisocitrate dehydratase: acnA. Alternatively: Citrate <=> Isocitrate (R01324, EC 4.2.1.3). Catalysed by aconitate hydratase A / 2-methylisocitrate dehydratase: acnA.
3. Isocitrate => 2-Oxoglutarate. Isocitrate + NADP+ <=> Oxalosuccinate + NADPH + H+ (R01899, EC 1.1.1.42). Catalysed by isocitrate dehydrogenase: FOB82_07765. Then: Oxalosuccinate <=> 2-Oxoglutarate + CO2 (R00268, EC 1.1.1.42). Catalysed by isocitrate dehydrogenase: FOB82_07765. Alternatively: Isocitrate + NADP+ <=> 2-Oxoglutarate + CO2 + NADPH + H+ (R00267, EC 1.1.1.42). Catalysed by isocitrate dehydrogenase: FOB82_07765.

[Reaction sequence 9]
1. L-Glutamate => L-Glutamyl 5-phosphate. ATP + L-Glutamate <=> ADP + L-Glutamyl 5-phosphate (R00239, EC 2.7.2.11). Catalysed by glutamate 5-kinase: FOB82_08810.
2. L-Glutamyl 5-phosphate => L-Glutamate 5-semialdehyde. L-Glutamate 5-semialdehyde + Orthophosphate + NADP+ <=> L-Glutamyl 5-phosphate + NADPH + H+ (R03313, EC 1.2.1.41). Catalysed by glutamate-5-semialdehyde dehydrogenase: FOB82_08820.
3. L-Glutamate 5-semialdehyde => (S)-1-Pyrroline-5-carboxylate. L-Glutamate 5-semialdehyde <=> (S)-1-Pyrroline-5-carboxylate + H2O (R03314). Non-enzymatic.
4. (S)-1-Pyrroline-5-carboxylate => L-Proline. L-Proline + NADP+ <=> (S)-1-Pyrroline-5-carboxylate + NADPH + H+ (R01251, EC 1.5.1.2). Catalysed by pyrroline-5-carboxylate reductase: proC (FOB82_06900).

[Reaction sequence 10]
1. Carbamoyl phosphate + L-Ornithine => L-Citrulline. Carbamoyl phosphate + L-Ornithine <=> Orthophosphate + L-Citrulline (R01398, EC 2.1.3.3). Catalysed by ornithine carbamoyltransferase: argF (FOB82_00045).
2. L-Citrulline + L-Aspartate => N-(L-Arginino)succinate. ATP + L-Citrulline + L-Aspartate <=> AMP + Diphosphate + N-(L-Arginino)succinate (R01954, EC 6.3.4.5). Catalysed by argininosuccinate synthase: FOB82_00035.
3. N-(L-Arginino)succinate => L-Arginine + Fumarate. N-(L-Arginino)succinate <=> Fumarate + L-Arginine (R01086, EC 4.3.2.1). Catalysed by argininosuccinate lyase: argH (FOB82_00030).

[Reaction sequence 11]
1. L-Serine => O-Acetyl-L-serine. L-Serine + Acetyl-CoA <=> O-Acetyl-L-serine + CoA (R00586, EC 2.3.1.30). Catalysed by serine O-acetyltransferase: cysE (FOB82_03440).
2. O-Acetyl-L-serine + Hydrogen sulfide => L-Cysteine. O-Acetyl-L-serine + Hydrogen sulfide <=> L-Cysteine + Acetate (R00897, EC 2.5.1.47). Catalysed by cysteine synthase: cysK (FOB82_03435).

[Reaction sequence 12 (genes listed for only part of it)]
1. Phosphoenolpyruvate + D-Erythrose 4-phosphate => 2-Dehydro-3-deoxy-D-arabino-heptonate 7-phosphate. Phosphoenolpyruvate + D-Erythrose 4-phosphate + H2O <=> 2-Dehydro-3-deoxy-D-arabino-heptonate 7-phosphate + Orthophosphate (R01826, EC 2.5.1.54). Catalysed by 3-deoxy-7-phosphoheptulonate synthase: FOB82_00825, FOB82_02025.
2. 2-Dehydro-3-deoxy-D-arabino-heptonate 7-phosphate => 3-Dehydroquinate. 2-Dehydro-3-deoxy-D-arabino-heptonate 7-phosphate <=> 3-Dehydroquinate + Orthophosphate (R03083, EC 4.2.3.4). Catalysed by 3-dehydroquinate synthase: FOB82_11885.
3. 3-Dehydroquinate => 3-Dehydroshikimate. 3-Dehydroquinate <=> 3-Dehydroshikimate + H2O (R03084, EC 4.2.1.10). Catalysed by 3-dehydroquinate dehydratase II: aroQ (FOB82_11890).
4. 3-Dehydroshikimate => Shikimate. Reaction R02413.
5. Shikimate => Shikimate 3-phosphate. ATP + Shikimate <=> ADP + Shikimate 3-phosphate (R02412, EC 2.7.1.71). Catalysed by shikimate kinase: FOB82_11880.
6. Shikimate 3-phosphate => 5-O-(1-Carboxyvinyl)-3-phosphoshikimate. Phosphoenolpyruvate + Shikimate 3-phosphate <=> Orthophosphate + 5-O-(1-Carboxyvinyl)-3-phosphoshikimate (R03460, EC 2.5.1.19). Catalysed by 3-phosphoshikimate 1-carboxyvinyltransferase: aroA (FOB82_08170).
7. 5-O-(1-Carboxyvinyl)-3-phosphoshikimate => Chorismate. 5-O-(1-Carboxyvinyl)-3-phosphoshikimate <=> Chorismate + Orthophosphate (R01714, EC 4.2.3.5). Catalysed by chorismate synthase: aroC (FOB82_11875).

[Reaction sequence 13]
1. Chorismate => Anthranilate. Chorismate + Ammonia <=> Anthranilate + Pyruvate + H2O (R00985, EC 4.1.3.27). Catalysed by anthranilate synthase component I: FOB82_00360. Alternatively: Chorismate + L-Glutamine <=> Anthranilate + Pyruvate + L-Glutamate (R00986, EC 4.1.3.27). Catalysed by anthranilate synthase component I: FOB82_00360.
2. Anthranilate => N-(5-Phospho-D-ribosyl)anthranilate. N-(5-Phospho-D-ribosyl)anthranilate + Diphosphate <=> Anthranilate + 5-Phospho-alpha-D-ribose 1-diphosphate (R01073, EC 2.4.2.18). Catalysed by anthranilate phosphoribosyltransferase: trpD (FOB82_00875).
3. N-(5-Phospho-D-ribosyl)anthranilate <=> 1-(2-Carboxyphenylamino)-1-deoxy-D-ribulose 5-phosphate (R03509, EC 5.3.1.24). Catalysed by phosphoribosyl isomerase A: priA.
4. 1-(2-Carboxyphenylamino)-1-deoxy-D-ribulose 5-phosphate => Indoleglycerol phosphate. 1-(2-Carboxyphenylamino)-1-deoxy-D-ribulose 5-phosphate <=> Indoleglycerol phosphate + CO2 + H2O (R03508, EC 4.1.1.48). Catalysed by indole-3-glycerol phosphate synthase: trpC (FOB82_00350).
5. Indoleglycerol phosphate => L-Tryptophan. L-Serine + Indoleglycerol phosphate <=> L-Tryptophan + D-Glyceraldehyde 3-phosphate + H2O (R02722, EC 4.2.1.20). Catalysed by tryptophan synthase alpha chain: FOB82_00340; tryptophan synthase beta chain: trpB (FOB82_00345), FOB82_01135.

[Reaction sequence 14 (genes listed for only part of it)]
1. L-Glutamate => N-Acetyl-L-glutamate. Acetyl-CoA + L-Glutamate <=> CoA + N-Acetyl-L-glutamate (R00259, EC 2.3.1.1). Catalysed by glutamate N-acetyltransferase / amino-acid N-acetyltransferase: argJ (FOB82_00060); N-acetylglutamate synthase: FOB82_04315.
2. N-Acetyl-L-glutamate => N-Acetyl-L-glutamate 5-phosphate. Reaction R02649.
3. N-Acetyl-L-glutamate 5-phosphate => N-Acetyl-L-glutamate 5-semialdehyde. N-Acetyl-L-glutamate 5-semialdehyde + Orthophosphate + NADP+ <=> N-Acetyl-L-glutamate 5-phosphate + NADPH + H+ (R03443, EC 1.2.1.38). Catalysed by N-acetyl-gamma-glutamyl-phosphate reductase: FOB82_00065.
4. N-Acetyl-L-glutamate 5-semialdehyde => N-Acetylornithine. N-Acetylornithine + 2-Oxoglutarate <=> N-Acetyl-L-glutamate 5-semialdehyde + L-Glutamate (R02283, EC 2.6.1.11). Catalysed by acetylornithine/N-succinyldiaminopimelate aminotransferase: FOB82_00050.
5. N-Acetylornithine + Carbamoyl phosphate => N-Acetyl-L-citrulline. Reaction R07245.
6. N-Acetyl-L-citrulline => L-Citrulline. Reaction R09107.
7. L-Citrulline + L-Aspartate => N-(L-Arginino)succinate. Reaction R01954 (FOB82_00035), as in step 2 of reaction sequence 10.
8. N-(L-Arginino)succinate => L-Arginine + Fumarate. Reaction R01086 (argH), as in step 3 of reaction sequence 10.

[Reaction sequence 15]
1. Chorismate <=> Prephenate (R01715, EC 5.4.99.5). Catalysed by chorismate mutase: FOB82_07915.
2. Prephenate => Phenylpyruvate. Prephenate <=> Phenylpyruvate + H2O + CO2 (R01373, EC 4.2.1.51). Catalysed by prephenate dehydratase: pheA (FOB82_04970).
3. Phenylpyruvate => L-Phenylalanine. L-Phenylalanine + 2-Oxoglutarate <=> Phenylpyruvate + L-Glutamate (R00694, EC 2.6.1.9). Catalysed by histidinol-phosphate aminotransferase: FOB82_00415, FOB82_01170, FOB82_06115.

[Reaction sequence 16]
1. Chorismate => Prephenate. Reaction R01715 (FOB82_07915), as in step 1 of reaction sequence 15.
2. Prephenate => 3-(4-Hydroxyphenyl)pyruvate. Prephenate + NAD+ <=> 3-(4-Hydroxyphenyl)pyruvate + CO2 + NADH + H+ (R01728, EC 1.3.1.12). Catalysed by prephenate dehydrogenase: FOB82_06250.
3. 3-(4-Hydroxyphenyl)pyruvate => L-Tyrosine. L-Tyrosine + 2-Oxoglutarate <=> 3-(4-Hydroxyphenyl)pyruvate + L-Glutamate (R00734, EC 2.6.1.9). Catalysed by histidinol-phosphate aminotransferase: FOB82_00415, FOB82_01170, FOB82_06115.

[Reaction sequence 17 (genes listed for only part of it)]
1. Pyruvate => (R)-2-Methylmalate. Reaction R07399.
2. (R)-2-Methylmalate => 2-Methylmaleate. (R)-2-Methylmalate <=> 2-Methylmaleate + H2O (R03896, EC 4.2.1.35). Catalysed by 3-isopropylmalate/(R)-2-methylmalate dehydratase large subunit: leuC (FOB82_10325); 3-isopropylmalate/(R)-2-methylmalate dehydratase small subunit: leuD (FOB82_10330).
3. 2-Methylmaleate => D-erythro-3-Methylmalate. 2-Methylmaleate + H2O <=> D-erythro-3-Methylmalate (R03898, EC 4.2.1.35). Catalysed by 3-isopropylmalate/(R)-2-methylmalate dehydratase large subunit: leuC; 3-isopropylmalate/(R)-2-methylmalate dehydratase small subunit: leuD.
4. D-erythro-3-Methylmalate => 2-Oxobutanoate. 2-Oxobutanoate + CO2 + NADH + H+ <=> D-erythro-3-Methylmalate + NAD+ (R00994, EC 1.1.1.85). Catalysed by 3-isopropylmalate dehydrogenase: FOB82_10200.

[Further reactions]
- L-2-Amino-6-oxoheptanedioate => meso-2,6-Diaminoheptanedioate. meso-2,6-Diaminoheptanedioate + NADP+ + H2O <=> L-2-Amino-6-oxoheptanedioate + Ammonia + NADPH + H+ (R02755, EC 1.4.1.16). Catalysed by diaminopimelate dehydrogenase: FOB82_06245.
- L-Threonine => 2-Oxobutanoate. L-Threonine <=> 2-Oxobutanoate + Ammonia (R00996, EC 4.3.1.19). Catalysed by threonine dehydratase: ilvA (FOB82_00575).
- L-Methionine => S-Adenosyl-L-methionine. Orthophosphate + Diphosphate + S-Adenosyl-L-methionine <=> ATP + L-Methionine + H2O (R00177, EC 2.5.1.6). Catalysed by S-adenosylmethionine synthetase: FOB82_11970.
- S-Adenosyl-L-homocysteine => S-Ribosyl-L-homocysteine. S-Adenosyl-L-homocysteine + H2O <=> S-Ribosyl-L-homocysteine + Adenine (R00194, EC 3.2.2.9). Catalysed by adenosylhomocysteine nucleosidase: FOB82_02200.
- N-Acetylornithine => L-Ornithine. N-Acetylornithine + L-Glutamate <=> L-Ornithine + N-Acetyl-L-glutamate (R02282, EC 2.3.1.35). Catalysed by glutamate N-acetyltransferase / amino-acid N-acetyltransferase: argJ.
- O-Phospho-L-homoserine => L-Threonine. O-Phospho-L-homoserine + H2O <=> L-Threonine + Orthophosphate (R01466, EC 4.2.3.1). Catalysed by threonine synthase: FOB82_01040.
- D-Fructose 6-phosphate <=> D-Fructose 1,6-bisphosphate. ATP + D-Fructose 6-phosphate <=> ADP + D-Fructose 1,6-bisphosphate (R00756, EC 2.7.1.11). Catalysed by ATP-dependent phosphofructokinase / diphosphate-dependent phosphofructokinase: FOB82_10030.
- D-Fructose 1,6-bisphosphate <=> D-Glyceraldehyde 3-phosphate. D-Fructose 1,6-bisphosphate <=> Glycerone phosphate + D-Glyceraldehyde 3-phosphate (R01068, EC 4.1.2.13). Catalysed by fructose-bisphosphate aldolase, class I: FOB82_04605.
- L-Arogenate => L-Phenylalanine. L-Arogenate <=> L-Phenylalanine + H2O + CO2 (R00691, EC 4.2.1.51). Catalysed by prephenate dehydratase: pheA.
- D-Ribose 5-phosphate => 5-Phospho-alpha-D-ribose 1-diphosphate. ATP + D-Ribose 5-phosphate <=> AMP + 5-Phospho-alpha-D-ribose 1-diphosphate (R01049, EC 2.7.6.1). Catalysed by ribose-phosphate pyrophosphokinase: FOB82_02125.
- 3-Methyl-2-oxobutanoic acid => alpha-Isopropylmalate. alpha-Isopropylmalate + CoA <=> Acetyl-CoA + 3-Methyl-2-oxobutanoic acid + H2O (R01213, EC 2.3.3.13). Catalysed by 2-isopropylmalate synthase: leuA (FOB82_06430).
- alpha-Isopropylmalate => (2R,3S)-3-Isopropylmalate. (2R,3S)-3-Isopropylmalate <=> alpha-Isopropylmalate (R10170, EC 4.2.1.33). Catalysed by 3-isopropylmalate/(R)-2-methylmalate dehydratase large subunit: leuC; 3-isopropylmalate/(R)-2-methylmalate dehydratase small subunit: leuD.
- (2R,3S)-3-Isopropylmalate => 4-Methyl-2-oxopentanoate. (2R,3S)-3-Isopropylmalate + NAD+ <=> 4-Methyl-2-oxopentanoate + CO2 + NADH + H+ (R10052, EC 1.1.1.85). Catalysed by 3-isopropylmalate dehydrogenase: FOB82_10200.
- L-Aspartate => L-Asparagine. ATP + L-Aspartate + L-Glutamine + H2O <=> AMP + Diphosphate + L-Asparagine + L-Glutamate (R00578, EC 6.3.5.4). Catalysed by asparagine synthase (glutamine-hydrolysing): asnB (FOB82_00915).
- L-Glutamate => L-Glutamine. ATP + L-Glutamate + Ammonia <=> ADP + Orthophosphate + L-Glutamine (R00253, EC 6.3.1.2). Catalysed by glutamine synthetase: glnA (FOB82_00990), glnA (FOB82_01010), glnA (FOB82_01100).
- L-Glutamine => L-Glutamate. 2 L-Glutamate + NADP+ <=> L-Glutamine + 2-Oxoglutarate + NADPH + H+ (R00114, EC 1.4.1.13). Catalysed by glutamate synthase (NADPH) large chain: gltB (FOB82_05785); glutamate synthase (NADPH) small chain: gltD (FOB82_05790).
- Glycine <=> L-Serine. 5,10-Methylenetetrahydrofolate + Glycine + H2O <=> Tetrahydrofolate + L-Serine (R00945, EC 2.1.2.1). Catalysed by glycine hydroxymethyltransferase: FOB82_02000.
- L-Serine => Pyruvate. L-Serine <=> Pyruvate + Ammonia (R00220, EC 4.3.1.17, 4.3.1.19). Catalysed by L-serine dehydratase: FOB82_11790; threonine dehydratase: ilvA.
- 2-Oxoglutarate <=> L-Glutamate. L-Alanine + 2-Oxoglutarate <=> Pyruvate + L-Glutamate (R00258, EC 2.6.1.2). Catalysed by alanine-synthesizing transaminase: FOB82_04685.
- (S)-1-Pyrroline-5-carboxylate => L-Proline. L-Proline + NAD+ <=> (S)-1-Pyrroline-5-carboxylate + NADH + H+ (R01248, EC 1.5.1.2). Catalysed by pyrroline-5-carboxylate reductase: proC.
- O-Phospho-L-serine => L-Cysteine. O-Phospho-L-serine + Hydrogen sulfide <=> L-Cysteine + Orthophosphate (R07274, EC 2.5.1.47). Catalysed by cysteine synthase: cysK.
- L-Histidinol => L-Histidine. L-Histidinol + 2 NAD+ + H2O <=> L-Histidine + 2 NADH + 2 H+ (R01158, EC 1.1.1.23). Catalysed by histidinol dehydrogenase: hisD.
- L-Leucine <=> 4-Methyl-2-oxopentanoate. L-Leucine + 2-Oxoglutarate <=> 4-Methyl-2-oxopentanoate + L-Glutamate (R01090, EC 2.6.1.42). Catalysed by branched-chain amino acid aminotransferase: FOB82_00950.

Name of this pathway: Biosynthesis of amino acids - Corynebacterium xerosis
KEGG pathway cxe01230
Class: Pathway map

[Modules complete in this genome]
- Lysine biosynthesis, DAP dehydrogenase pathway, aspartate => lysine (M00526)
- Valine/isoleucine biosynthesis, pyruvate => valine / 2-oxobutanoate => isoleucine (M00019)
- Serine biosynthesis, glycerate-3P => serine (M00020)
- Cysteine biosynthesis, serine => cysteine (M00021)
- Histidine biosynthesis, PRPP => histidine (M00026)
- Citrate cycle, first carbon oxidation, oxaloacetate => 2-oxoglutarate (M00010)
- Glycolysis, core module involving three-carbon compounds (M00002)
- PRPP biosynthesis, ribose-5P => PRPP (M00005)
- Pentose phosphate pathway, non-oxidative phase, fructose-6P => ribose-5P (M00007)
- Proline biosynthesis, glutamate => proline (M00015)
- Lysine biosynthesis, succinyl-DAP pathway, aspartate => lysine (M00016)
- Methionine biosynthesis, aspartate => homoserine => methionine (M00017)
- Threonine biosynthesis, aspartate => homoserine => threonine (M00018)
- Isoleucine biosynthesis, threonine => 2-oxobutanoate => isoleucine (M00570)
- Leucine biosynthesis, 2-oxoisovalerate => 2-oxoisocaproate (M00432)
- Arginine biosynthesis, ornithine => arginine (M00844)
